dTMP de novo biosynthesis (mitochondrial) in an organism or community that the file does not name
Subsystem of CFT073 (PaulineGHG/aucomana), a genome-scale metabolic model of an organism or community that the file does not name. It holds 3 reactions and 5 genes.

reaction | equation | compartment | EC | gene rule | PMID
Dihydrofolate reductase | a 7,8-dihydrofolate + NADPH + H+ → a tetrahydrofolate + NADP+ | cytosol | - | (c0058) or (c1998) | -
Serine hydroxymethyltransferase | L-serine + a tetrahydrofolate ⇌ a 5,10-methylenetetrahydrofolate + glycine + H2O | cytosol | - | c3073 | -
Thymidylate synthase | a 5,10-methylenetetrahydrofolate + dUMP → dTMP + a 7,8-dihydrofolate | cytosol | - | (c3422) or (c4795) | -